One subsystem of Path2Models BMID000000142690, a genome-scale metabolic model of Bacillus amyloliquefaciens subsp. plantarum AS43.3: 14 reactions and 17 genes.
The model assigns no subsystems; reactions are grouped by the KEGG pathway of their KEGG reaction, so a group may be only a fragment of its pathway. Arrows are two-way because the pipeline did not curate directions.

1. D-fructose-1,6-bisphosphate D-glyceraldehyde-3-phosphate-lyase (glycerone-phosphate-forming), EC 4.1.2.13
   D-fructofuranose 1,6-bisphosphate(4-) <-> D-glyceraldehyde 3-phosphate + glycerone phosphate  (intracellular)
   Genes: B938_17590
   KEGG R01068, R01070

2. D-glyceraldehyde-3-phosphate aldose-ketose-isomerase, EC 5.3.1.1
   glycerone phosphate <-> D-glyceraldehyde 3-phosphate  (intracellular)
   Genes: B938_16025
   KEGG R01015

3. D-Fructose 1-phosphate D-glyceraldehyde-3-phosphate-lyase, EC 4.1.2.13
   D-glyceraldehyde + glycerone phosphate <-> D-fructofuranose 1-phosphate(2-)  (intracellular)
   Genes: B938_17590
   KEGG R02568

4. Protein-N(pai)-phosphohistidine:sugar N(pai)-phosphotransferase, EC 2.7.1.69
   2 H(+) + Protein histidine + D-fructofuranose 1-phosphate(2-) <-> beta-D-fructofuranose + Protein N(pi)-phospho-L-histidine  (intracellular)
   Genes: B938_07360 or B938_12505
   KEGG R03232

5. Protein-N(pai)-phosphohistidine:sugar N(pai)-phosphotransferase, EC 2.7.1.69
   2 H(+) + Protein histidine + D-sorbitol-6-phosphate <-> D-mannitol + Protein N(pi)-phospho-L-histidine  (intracellular)
   Genes: B938_01885 or B938_01890
   KEGG R02704

6. alpha-D-Glucose aldose-ketose-isomerase, EC 5.3.1.5
   alpha-D-glucose <-> beta-D-fructofuranose  (intracellular)
   Genes: B938_08995
   KEGG R00878

7. ATP:D-fructose 6-phosphotransferase, EC 2.7.1.1, 2.7.1.4
   H(+) + ADP + beta-D-fructofuranose 6-phosphate(2-) <-> beta-D-fructofuranose + ATP  (intracellular)
   Genes: B938_03000 or B938_18395
   KEGG R00760, R00867

8. ATP:D-fructose 1-phosphotransferase, EC 2.7.1.3
   H(+) + ADP + D-fructofuranose 1-phosphate(2-) <-> beta-D-fructofuranose + ATP  (intracellular)
   Genes: B938_07360 or B938_12505
   KEGG R00866

9. ATP:D-fructose-1-phosphate 6-phosphotransferase, EC 2.7.1.56
   H(+) + D-fructofuranose 1,6-bisphosphate(4-) + ADP <-> ATP + D-fructofuranose 1-phosphate(2-)  (intracellular)
   Genes: B938_07355
   KEGG R02071

10. ATP:D-fructose-6-phosphate 1-phosphotransferase, EC 2.7.1.11
   H(+) + D-fructofuranose 1,6-bisphosphate(4-) + ADP <-> ATP + beta-D-fructofuranose 6-phosphate(2-)  (intracellular)
   Genes: B938_13580 or B938_17575 or B938_18985
   KEGG R00756, R04779

11. D-Fructose-1,6-bisphosphate 1-phosphohydrolase, EC 3.1.3.11
   H2O + D-fructofuranose 1,6-bisphosphate(4-) <-> beta-D-fructofuranose 6-phosphate(2-) + phosphate  (intracellular)
   Genes: B938_17575 or B938_18985 or B938_13580
   KEGG R00762, R04780

12. D-Mannitol-1-phosphate:NAD+ 5-oxidoreductase, EC 1.1.1.140, 1.1.1.17
   H(+) + NADH(2-) + beta-D-fructofuranose 6-phosphate(2-) <-> NAD(+) + D-sorbitol-6-phosphate  (intracellular)
   Genes: B938_01895
   KEGG R00758, R02703

13. D-mannose-6-phosphate aldose-ketose-isomerase, EC 5.3.1.8
   beta-D-fructofuranose 6-phosphate(2-) <-> D-mannopyranose 6-phosphate(2-)  (intracellular)
   Genes: B938_12500 or B938_16900 or B938_18400
   KEGG R00772, R01819

14. diphosphate:D-fructose-6-phosphate 1-phosphotransferase, EC 2.7.1.90
   H(+) + D-fructofuranose 1,6-bisphosphate(4-) + phosphate <-> diphosphate(3-) + beta-D-fructofuranose 6-phosphate(2-)  (intracellular)
   Genes: B938_13580 or B938_17575 or B938_18985
   KEGG R00764, R02073

Genes: B938_17590, B938_16025, B938_13580, B938_17575, B938_18985, B938_07360, B938_12505, B938_08995, B938_01885, B938_01890, B938_03000, B938_18395, B938_01895, B938_12500, B938_16900, B938_18400, B938_07355

Subsystem: Fructose and mannose metabolism